Organism: Homo sapiens
Category: Metabolic

## Summary
A triglyceride (TG, triacylglycerol, TAG, or triacylglyceride) is an ester derived from glycerol and three fatty acids. Triglycerides are the main constituents of body fat in humans and other animals, as well as vegetable fat. They are also present in the blood to enable the bidirectional transference of adipose fat and blood glucose from the liver, and are a major component of human skin oils. (Wikipedia) De novo biosynthesis of triglycerides is also known as the phosphatidic acid pathway, and it is mainly associated with the liver and adipose tissue. All membrane-localized enzymes are coloured dark green in the image. First, dihydroxyacetone phosphate (or glycerone phosphate) from glycolysis is used by the cytosolic enzyme glycerol-3-phosphate dehydrogenase [NAD(+)] to synthesize sn-glycerol 3-phosphate. Second, the mitochondrial outer membrane enzyme glycerol-3-phosphate acyltransferase esterifies an acyl-group to the sn-1 position of sn-glycerol 3-phosphate to form 1-acyl-sn-glycerol 3-phosphate (lysophosphatidic acid or LPA). The next three steps are localized to the endoplasmic reticulum membrane. The enzyme 1-acyl-sn-glycerol-3-phosphate acyltransferase converts LPA into phosphatidic acid (1,2-diacyl-sn-glycerol 3-phosphate) by esterifying an acyl-group to the sn-2 position of the glycerol backbone. Next, magnesium-dependent phosphatidate phosphatase catalyzes the conversion of phosphatidic acid into diacylglycerol. Last, the enzyme diacylglycerol O-acyltransferase synthesizes triacylglycerol from diacylglycerol and a fatty acyl-CoA.

## Reactions and transport
1. NADH + Dihydroxyacetone phosphate + Hydrogen Ion => NAD + Glycerol 3-phosphate; enzyme: Glycerol-3-phosphate dehydrogenase [NAD(+)], cytoplasmic (GPD1)
2. Isodocosanoyl-CoA + Glycerol 3-phosphate => Coenzyme A + LPA(i-22:0/0:0); enzyme: Glycerol-3-phosphate acyltransferase 1, mitochondrial (GPAM)
3. Heptadecanoyl-CoA + LPA(i-22:0/0:0) => Coenzyme A + PA(i-22:0/17:0); enzyme: 1-acyl-sn-glycerol-3-phosphate acyltransferase alpha (AGPAT1)
4. Water + PA(i-22:0/17:0) => DG(i-22:0/17:0/0:0) + Phosphate; enzyme: Phosphatidate phosphatase LPIN1 (LPIN1)
5. DG(i-22:0/17:0/0:0) + Anteisoheneicosanoyl-CoA => Coenzyme A + TG(i-22:0/17:0/a-21:0); enzyme: Diacylglycerol O-acyltransferase 1 (DGAT1)

## Linked pathways
Glycolysis via Dihydroxyacetone phosphate

## Proteins
Glycerol-3-phosphate acyltransferase 1, mitochondrial (GPAM, Q9HCL2); Glycerol-3-phosphate dehydrogenase [NAD(+)], cytoplasmic (GPD1, P21695); 1-acyl-sn-glycerol-3-phosphate acyltransferase alpha (AGPAT1, Q99943); Diacylglycerol O-acyltransferase 1 (DGAT1, O75907); Phosphatidate phosphatase LPIN1 (LPIN1, Q14693)

## Metabolites
Anteisoheneicosanoyl-CoA; Coenzyme A; DG(i-22:0/17:0/0:0); Dihydroxyacetone phosphate; Glycerol 3-phosphate; Heptadecanoyl-CoA; Hydrogen Ion; Isodocosanoyl-CoA; LPA(i-22:0/0:0); NAD; NADH; PA(i-22:0/17:0); Phosphate; TG(i-22:0/17:0/a-21:0); Water

## References
PMID 18238778, PMID 21873652, PMID 16214399, PMID 8944226, PMID 24549054, PMID 7772607, PMID 14702039, PMID 17974005

Pathway: De Novo Triacylglycerol Biosynthesis TG(i-22:0/17:0/a-21:0) (SMP0041769, PW042673)